BiGGr 562_28692: Glutamate metabolism
Organism: Escherichia coli (genome 562.28692)
4 reactions and 6 genes.
The model file names no subsystems; reactions are grouped by the subsystem or pathway that their identifiers have in BiGG, VMH, KEGG or MetaCyc, so a group may be only a fragment of its pathway.

- L-glutamine + water -> L-glutamate(1-) + ammonium in the periplasm. glutaminase (EC 1.4.1.13, 1.4.7.1, 3.5.1.2), encoded by AADPMOIP_00617.
- L-glutamate(1-) + hydron -> gamma-aminobutyric acid + carbon dioxide in the cytosol. Glutamate Decarboxylase (EC 4.1.1.15), encoded by AADPMOIP_05387 or AADPMOIP_02433.
- 2-oxoglutarate(2-) + L-glutamine + hydron + NADPH(4-) -> 2 L-glutamate(1-) + NADP(3-) in the cytosol. glutamate synthase (NADPH) (EC 1.4.1.13), encoded by AADPMOIP_00227 and AADPMOIP_00228.
- ATP(4-) + L-glutamate(1-) + ammonium -> ADP(3-) + L-glutamine + hydron + hydrogenphosphate in the cytosol. glutamine synthetase (EC 6.3.1.2), encoded by AADPMOIP_05019.

Genes: AADPMOIP_05387, AADPMOIP_02433, AADPMOIP_00617, AADPMOIP_00227, AADPMOIP_00228, AADPMOIP_05019